Lactobacillus sp. UMNPBX15 (Tjmoutinho/Lactobacillus): Glycerophospholipid metabolism
Organism: Lactobacillus sp. UMNPBX15
8 reactions and 8 genes.
The model file names no subsystems; reactions are grouped by the subsystem or pathway that their identifiers have in BiGG, VMH, KEGG or MetaCyc, so a group may be only a fragment of its pathway.

- H2O + Glycerophosphocholine -> H+ + Glycerol-3-phosphate + Choline in the cytosol. sn-Glycero-3-phosphocholine glycerophosphohydrolase (EC 3.1.4.2, 3.1.4.46), encoded by 2042032_._3_._peg_._241 or 2042032_._3_._peg_._368 or 2042032_._3_._peg_._717.
- NADP + Glycerol-3-phosphate <-> NADPH + H+ + Glycerone-phosphate in the cytosol. sn-Glycerol-3-phosphate:NADP+ 2-oxidoreductase (EC 1.1.1.94), encoded by 2042032_._3_._peg_._548 or 2042032_._3_._peg_._548.
- NAD + Glycerol-3-phosphate <-> NADH + H+ + Glycerone-phosphate in the cytosol. sn-Glycerol-3-phosphate:NAD+ 2-oxidoreductase (EC 1.1.1.8, 1.1.1.94), encoded by 2042032_._3_._peg_._548 or 2042032_._3_._peg_._548.
- H2O + Glycerophosphoethanolamine <-> H+ + Glycerol-3-phosphate + Aminoethanol in the cytosol. sn-Glycero-3-phosphoethanolamine glycerophosphohydrolase (EC 3.1.4.2, 3.1.4.46), encoded by 2042032_._3_._peg_._241 or 2042032_._3_._peg_._368 or 2042032_._3_._peg_._717.
- CTP + Glycerol-3-phosphate <-> PPi + CDPglycerol in the cytosol. CTP:sn-glycerol-3-phosphate cytidylyltransferase (EC 2.7.7.39), encoded by 2042032_._3_._peg_._135.
- Aminoethanol <-> NH3 + Acetaldehyde in the cytosol. ethanolamine ammonia-lyase (acetaldehyde-forming) (EC 4.3.1.7), encoded by 2042032_._3_._peg_._1331.
- ATP + Choline <-> ADP + H+ + Phosphocholine in the cytosol. ATP:choline phosphotransferase (EC 2.7.1.32), encoded by 2042032_._3_._peg_._2038.
- CTP + Phosphoethanolamine <-> PPi + CDPethanolamine in the cytosol. CTP:ethanolamine-phosphate cytidylyltransferase (EC 2.7.7.14), encoded by 2042032_._3_._peg_._1119.